AGORA 1.03 Vibrio parahaemolyticus RIMD 2210633: ROS detoxification
Organism: Vibrio parahaemolyticus RIMD 2210633
3 reactions and 9 genes.

1. Superoxide Dismutase (SPODM), EC 1.15.1.1
   2 H+ + 2 superoxide -> Hydrogen peroxide + O2  (cytosol)
   Genes: g.421.peg.1804 or g.421.peg.1214 or g.421.peg.3025

2. hydrogen peroxide reductase (thioredoxin) (THIORDXi), EC 1.11.1.15, 1.11.1.16
   Hydrogen peroxide + Reduced thioredoxin -> 2 H2O + Oxidized thioredoxin  (cytosol)
   Genes: g.421.peg.2965 or g.421.peg.1492

3. Hydrogen-Peroxide:Hydrogen-Peroxide Oxidoreductase Ec:1.11.1.6 (r0010)
   2 Hydrogen peroxide -> 2 H2O + O2  (cytosol)
   Genes: (g.421.peg.3612 or g.421.peg.2492 or g.421.peg.2730 or g.421.peg.3749) or (g.421.peg.3612 or g.421.peg.2730 or g.421.peg.3749 or g.421.peg.2492)